# De Novo Triacylglycerol Biosynthesis TG(22:0/10:0/i-12:0) (SMP0036016, PW036918)

Organism: Homo sapiens
Category: Metabolic

## Description
A triglyceride (TG, triacylglycerol, TAG, or triacylglyceride) is an ester derived from glycerol and three fatty acids. Triglycerides are the main constituents of body fat in humans and other animals, as well as vegetable fat. They are also present in the blood to enable the bidirectional transference of adipose fat and blood glucose from the liver, and are a major component of human skin oils. (Wikipedia) De novo biosynthesis of triglycerides is also known as the phosphatidic acid pathway, and it is mainly associated with the liver and adipose tissue. All membrane-localized enzymes are coloured dark green in the image. First, dihydroxyacetone phosphate (or glycerone phosphate) from glycolysis is used by the cytosolic enzyme glycerol-3-phosphate dehydrogenase [NAD(+)] to synthesize sn-glycerol 3-phosphate. Second, the mitochondrial outer membrane enzyme glycerol-3-phosphate acyltransferase esterifies an acyl-group to the sn-1 position of sn-glycerol 3-phosphate to form 1-acyl-sn-glycerol 3-phosphate (lysophosphatidic acid or LPA). The next three steps are localized to the endoplasmic reticulum membrane. The enzyme 1-acyl-sn-glycerol-3-phosphate acyltransferase converts LPA into phosphatidic acid (1,2-diacyl-sn-glycerol 3-phosphate) by esterifying an acyl-group to the sn-2 position of the glycerol backbone. Next, magnesium-dependent phosphatidate phosphatase catalyzes the conversion of phosphatidic acid into diacylglycerol. Last, the enzyme diacylglycerol O-acyltransferase synthesizes triacylglycerol from diacylglycerol and a fatty acyl-CoA.

## Proteins
Glycerol-3-phosphate acyltransferase 1, mitochondrial (GPAM, Q9HCL2); Glycerol-3-phosphate dehydrogenase [NAD(+)], cytoplasmic (GPD1, P21695); 1-acyl-sn-glycerol-3-phosphate acyltransferase alpha (AGPAT1, Q99943); Diacylglycerol O-acyltransferase 1 (DGAT1, O75907); Phosphatidate phosphatase LPIN1 (LPIN1, Q14693)

## Metabolites
Coenzyme A; DG(22:0/10:0/0:0); Decanoyl-CoA; Dihydroxyacetone phosphate; Docosanoyl-CoA; Glycerol 3-phosphate; Hydrogen Ion; Isododecanoyl-CoA; LPA(22:0/0:0); NAD; NADH; PA(22:0/10:0); Phosphate; TG(22:0/10:0/i-12:0); Water

## Steps
1. NADH + Dihydroxyacetone phosphate + Hydrogen Ion => NAD + Glycerol 3-phosphate; enzyme: Glycerol-3-phosphate dehydrogenase [NAD(+)], cytoplasmic (GPD1)
2. Docosanoyl-CoA + Glycerol 3-phosphate => Coenzyme A + LPA(22:0/0:0); enzyme: Glycerol-3-phosphate acyltransferase 1, mitochondrial (GPAM)
3. Decanoyl-CoA + LPA(22:0/0:0) => Coenzyme A + PA(22:0/10:0); enzyme: 1-acyl-sn-glycerol-3-phosphate acyltransferase alpha (AGPAT1)
4. Water + PA(22:0/10:0) => DG(22:0/10:0/0:0) + Phosphate; enzyme: Phosphatidate phosphatase LPIN1 (LPIN1)
5. DG(22:0/10:0/0:0) + Isododecanoyl-CoA => TG(22:0/10:0/i-12:0) + Coenzyme A; enzyme: Diacylglycerol O-acyltransferase 1 (DGAT1)

## Linked pathways
Glycolysis via Dihydroxyacetone phosphate

## References
PMID 18238778, PMID 21873652, PMID 16214399, PMID 8944226, PMID 24549054, PMID 7772607, PMID 14702039, PMID 17974005